Glycine, serine and threonine metabolism in Fructilactobacillus fructivorans
Subsystem of Lactobacillus fructivorans strain DSM 20350 (Tjmoutinho/Lactobacillus), a genome-scale metabolic model of Fructilactobacillus fructivorans. It holds 11 reactions and 11 genes.
The model file names no subsystems; reactions are grouped by the subsystem or pathway that their identifiers have in BiGG, VMH, KEGG or MetaCyc, so a group may be only a fragment of its pathway.

reaction | equation | compartment | EC | gene rule | PMID
rxn00337_c: ATP:L-aspartate 4-phosphotransferase | ATP + L-Aspartate <=> ADP + 4-Phospho-L-aspartate | cytosol | 2.7.2.4 | 1614_._10_._peg_._1156 | -
rxn01643_c: L-Aspartate-4-semialdehyde:NADP+ oxidoreductase (phosphorylating) | NADPH + H+ + 4-Phospho-L-aspartate => NADP + Phosphate + L-Aspartate4-semialdehyde | cytosol | 1.2.1.11 | 1614_._10_._peg_._1150 or 1614_._10_._peg_._1150 | -
rxn01102_c: ATP:(R)-glycerate 3-phosphotransferase | ATP + Glycerate <=> ADP + H+ + 3-Phosphoglycerate | cytosol | 2.7.1.31 | 1614_._10_._peg_._1093 | -
rxn01101_c: 3-Phospho-D-glycerate:NAD+ 2-oxidoreductase | NAD + 3-Phosphoglycerate <=> NADH + H+ + 3-Phosphonooxypyruvate | cytosol | 1.1.1.95 | 1614_._10_._peg_._1364 | -
rxn00692_c: 5,10-Methylenetetrahydrofolate:glycine hydroxymethyltransferase | H2O + Glycine + 5-10-Methylenetetrahydrofolate <=> L-Serine + Tetrahydrofolate | cytosol | 2.1.2.1 | 1614_._10_._peg_._801 | -
rxn01300_c: ATP:L-homoserine O-phosphotransferase | ATP + L-Homoserine <=> ADP + H+ + O-Phospho-L-homoserine | cytosol | 2.7.1.39 | 1614_._10_._peg_._373 | -
rxn12191_c: rxn12191 | NADP + Choline <=> NADPH + H+ + Betaine aldehyde | cytosol | 1.1.1.-, 1.1.1.1 | 1614_._10_._peg_._388 or 1614_._10_._peg_._455 or 1614_._10_._peg_._638 or 1614_._10_._peg_._888 | -
rxn10770_c: choline dehydrogenase | NAD + Choline <=> NADH + H+ + Betaine aldehyde | cytosol | 1.1.1.1 | 1614_._10_._peg_._388 or 1614_._10_._peg_._455 or 1614_._10_._peg_._638 or 1614_._10_._peg_._888 | -
rxn00742_c: L-cystathionine cysteine-lyase (deaminating; 2-oxobutanoate-forming) | H2O + Cystathionine => NH3 + L-Cysteine + 2-Oxobutyrate | cytosol | 4.4.1.1 | 1614_._10_._peg_._893 | -
rxn02667_c: (R)-1-Aminopropan-2-ol:NAD+ oxidoreductase | NAD + 1-Aminopropan-2-ol => NADH + H+ + Aminoacetone | cytosol | 1.1.1.75 | - | -
rxn01833_c: Aminoacetone:oxygen oxidoreductase(deaminating)(flavin-containing) | H2O + O2 + Aminoacetone => NH3 + H2O2 + 2-Oxopropanal | cytosol | 1.4.3.21, 1.4.3.4 | - | -